KBase model GCF_000091465.1: Histidine metabolism
Organism: Vibrio atlanticus
15 reactions and 16 genes.
The model file names no subsystems; reactions are grouped by the subsystem or pathway that their identifiers have in BiGG, VMH, KEGG or MetaCyc, so a group may be only a fragment of its pathway.

1. 5-Amino-2-oxopentanoate:2-oxoglutarate aminotransferase, EC 2.6.1.9
   2-Oxoglutarate + L-histidinol-phosphate ⇌ L-Glutamate + imidazole acetol-phosphate  (cytosol)
   Genes: VS_RS05395 and VS_RS09490

2. N-Formimino-L-glutamate formiminohydrolase, EC 3.5.3.8
   L-Glutamate + Formamide → H2O + N-Formimino-L-glutamate  (cytosol)
   Genes: VS_RS05710

3. 1-(5-phospho-D-ribosyl)-ATP:diphosphate phospho-alpha-D-ribosyl-transferase, EC 2.4.2.17
   ATP + PRPP → PPi + H+ + Phosphoribosyl-ATP  (cytosol)
   Genes: VS_RS09500

4. Phosphoribosyl-ATP pyrophosphohydrolase, EC 3.6.1.31
   H2O + Phosphoribosyl-ATP → PPi + 2 H+ + Phosphoribosyl-AMP  (cytosol)
   Genes: VS_RS09465

5. 1-(5-phospho-D-ribosyl)-AMP 1,6-hydrolase, EC 3.5.4.19
   H2O + Phosphoribosyl-AMP ⇌ phosphoribosylformiminoaicar-phosphate  (cytosol)
   Genes: VS_RS09465

6. N-(5'-Phospho-D-ribosylformimino)-5-amino-1- (5''-phospho-D-ribosyl)-4-imidazolecarboxamide ketol-isomerase, EC 5.3.1.16
   H+ + phosphoribosylformiminoaicar-phosphate ⇌ phosphoribulosylformimino-AICAR-phosphate  (cytosol)
   Genes: VS_RS09475

7. Imidazole-glycerol-3-phosphate synthase, EC 2.4.2.-, 4.1.3.-, 4.3.2.10
   L-Glutamine + phosphoribulosylformimino-AICAR-phosphate → L-Glutamate + 2 H+ + D-erythro-imidazol-glycerol-phosphate + AICAR  (cytosol)
   Genes: VS_RS09470 and VS_RS09480

8. D-erythro-1-(Imidazol-4-yl)glycerol 3-phosphate hydro-lyase, EC 4.2.1.19
   D-erythro-imidazol-glycerol-phosphate → H2O + imidazole acetol-phosphate  (cytosol)
   Genes: VS_RS09485

9. L-Histidinol-phosphate phosphohydrolase, EC 3.1.3.15
   H2O + L-histidinol-phosphate → Phosphate + L-Histidinol  (cytosol)
   Genes: VS_RS09485

10. L-Histidinol:NAD+ oxidoreductase, EC 1.1.1.23
   NAD + L-Histidinol ⇌ NADH + H+ + L-Histidinal  (cytosol)
   Genes: VS_RS09495

11. L-Histidinal:NAD+ oxidoreductase, EC 1.1.1.23
   H2O + NAD + L-Histidinal → NADH + 2 H+ + L-Histidine  (cytosol)
   Genes: VS_RS09495

12. L-histidine ammonia-lyase (urocanate-forming), EC 4.3.1.3
   L-Histidine → NH3 + Urocanate  (cytosol)
   Genes: VS_RS05700

13. 4,5-Dihydro-4-oxo-5-imidazolepropanoate hydro-lyase, EC 4.2.1.49
   H+ + 4-Imidazolone-5-propanoate ⇌ H2O + Urocanate  (cytosol)
   Genes: VS_RS05705

14. 4-imidazolone-5-propanoate amidohydrolase, EC 3.5.2.7
   H2O + H+ + 4-Imidazolone-5-propanoate → N-Formimino-L-glutamate  (cytosol)
   Genes: VS_RS05715

15. Imidazole acetaldehyde:NAD+ oxidoreductase, EC 1.2.1.3
   H2O + NAD + Imidazole acetaldehyde → NADH + 2 H+ + 4-Imidazoleacetate  (cytosol)
   Genes: VS_RS17715 and VS_RS05805 and VS_RS21015